Methanosarcina barkeri str. Fusaro (matthiaskoenig/cy3sbml): Sterol Biosynthesis
Organism: Methanosarcina barkeri str. Fusaro
3 reactions.
The model file names no subsystems; reactions are grouped by the subsystem or pathway that their identifiers have in BiGG, VMH, KEGG or MetaCyc, so a group may be only a fragment of its pathway.

1. R mevalonate - kinase-atp, EC 2.7.1.36
   M-R-Mevalonate - + ATP => H+ + ADP + M-R-5 Phosphomevalonate -  (cytosol)

2. R phosphomevalonate - kinase, EC 2.7.4.2
   ATP + M-R-5 Phosphomevalonate - => M-R-5 Diphosphomevalonate - + ADP  (cytosol)

3. R diphosphomevalonate - decarboxylase, EC 4.1.1.33
   M-R-5 Diphosphomevalonate - + ATP => CO2 + ADP + Isopentenyl diphosphate + Phosphate  (cytosol)